Pathway: Flagellar assembly - Streptococcus pyogenes MGAS9429 (serotype M12)
KEGG pathway spk02040
Organism: Streptococcus pyogenes MGAS9429 (serotype M12) (Prokaryotes > Bacteria > Bacilli > Streptococcus)
Projected from a reference pathway through KEGG orthologs, so not all of it need apply to this organism.
Class: Cellular Processes > Cell motility

Genes
  MGAS9429_Spy0269: ABC transporter substrate-binding protein [K02424]
  MGAS9429_Spy0762: cystine-binding protein [K02424]
  rpoD (MGAS9429_Spy0654): RNA polymerase sigma factor [K03086]
